Oxidative Phosphorylation in an organism that the file does not name
Subsystem of Published model iVS941_fixed, a genome-scale metabolic model of an organism that the file does not name. It holds 5 reactions.
The model file names no subsystems; reactions are grouped by the subsystem or pathway that their identifiers have in BiGG, VMH, KEGG or MetaCyc, so a group may be only a fragment of its pathway.

- ADP C10H12N5O10P2 [cytoplasm] + 4 H+ [extracellular] + Phosphate [cytoplasm] <-> ATP C10H12N5O13P3 [cytoplasm] + H2O [cytoplasm] + 3 H+ [cytoplasm]. ATP synthase four protons for one ATP (EC 3.6.3.14), no gene assigned.
- 5 H+ + 3 Nicotinamide adenine dinucleotide - reduced + Nitrite -> 2 H2O + 3 Nicotinamide adenine dinucleotide + Ammonium in the cytoplasm. nitrite Reductase NADH (EC 1.7.1.15, 1.7.1.4), no gene assigned.
- H+ + Nicotinamide adenine dinucleotide phosphate - reduced + Oxidized thioredoxin -> Nicotinamide adenine dinucleotide phosphate + Reduced thioredoxin in the cytoplasm. thioredoxin reductase NADPH (EC 1.6.4.5, 1.8.1.9), no gene assigned.
- ATP C10H12N5O13P3 + Diphosphate -> ADP C10H12N5O10P2 + Inorganic triphosphate in the cytoplasm. polyphosphate kinase, no gene assigned.
- ATP C10H12N5O13P3 [cytoplasm] + Calcium [extracellular] + H2O [cytoplasm] -> ADP C10H12N5O10P2 [cytoplasm] + Calcium [cytoplasm] + H+ [cytoplasm] + Phosphate [cytoplasm]. calcium transport via ABC system (EC 3.6.3, 3.6.3.8), no gene assigned.